One subsystem of redball (asaldivar93/haematococcus_lacustris), a genome-scale metabolic model of an organism or community that the file does not name: 50 reactions and 83 genes.

- Biliverdin + H+ + Nicotinamide adenine dinucleotide phosphate - reduced -> Bilirubin + Nicotinamide adenine dinucleotide phosphate in the chloroplast. biliverdin reductase (nad(p)h) (EC 1.3.1.24), no gene assigned.
- Chlorophyll a + H2O -> Chlorophyllide a + Phytol in the chloroplast. chlorophyllase (EC 3.1.1.14), encoded by KAJ9504899.1 or KAJ9506829.1 or KAJ9507314.1 or KAJ9508195.1.
- Chlorophyllide a <-> Magnesium + Pheophorbide a in the chloroplast. chlorophyllide a demetalase, no gene assigned.
- ATP + H2O + Magnesium + Protoporphyrin IX -> ADP + H+ + Magnesium protoporphyrin IX + Phosphate in the chloroplast. Mg-protoporphyrin IX magnesium-lyase (EC 6.6.1.1), encoded by KAJ9511089.1 or KAJ9511159.1 or KAJ9511292.1 or KAJ9511928.1 or KAJ9512317.1 or KAJ9512776.1 or KAJ9512777.1 or KAJ9528348.1 or KAJ9528515.1 or (KAJ9528701.1 and KAJ9506824.1) or KAJ9511089.1 or KAJ9511159.1 or KAJ9511292.1 or KAJ9511928.1 or KAJ9512317.1 or KAJ9512776.1 or KAJ9512777.1 or KAJ9528348.1 or KAJ9528515.1 or (KAJ9528701.1 and KAJ9516680.1) or KAJ9516854.1 or KAJ9511089.1 or KAJ9511159.1 or KAJ9511292.1 or KAJ9511928.1 or KAJ9512317.1 or KAJ9512776.1 or KAJ9512777.1 or KAJ9528348.1 or KAJ9528515.1 or (KAJ9528701.1 and KAJ9506824.1) or KAJ9511089.1 or KAJ9511159.1 or KAJ9511292.1 or KAJ9511928.1 or KAJ9512317.1 or KAJ9512776.1 or KAJ9512777.1 or KAJ9528348.1 or KAJ9528515.1 or (KAJ9528701.1 and KAJ9516680.1) or KAJ9516854.1 or KAJ9534707.1.
- S-Adenosyl-L-methionine + Magnesium protoporphyrin IX <-> S-Adenosyl-L-homocysteine + H+ + Magnesium protoporphyrin IX monomethyl ester in the chloroplast. S-adenosyl-L-methionine:Mg-protoporphyrin IX methyltransferase, encoded by KAJ9518565.1 or KAJ9518566.1 or KAJ9519024.1.
- H+ + Magnesium protoporphyrin IX monomethyl ester + Nicotinamide adenine dinucleotide phosphate - reduced + O2 -> H2O + 13(1)-Hydroxy-magnesium-protoporphyrin IX 13-monomethyl ester + Nicotinamide adenine dinucleotide phosphate in the chloroplast. Mg-protoporphyrin IX monomethyl ester (oxidative) cyclase I, encoded by KAJ9525044.1 or KAJ9525151.1 or KAJ9525238.1 or KAJ9533127.1 or KAJ9533346.1 or KAJ9533776.1.
- 2 H+ + 13(1)-Hydroxy-magnesium-protoporphyrin IX 13-monomethyl ester + Nicotinamide adenine dinucleotide phosphate - reduced + O2 -> 2 H2O + Nicotinamide adenine dinucleotide phosphate + 13(1)-Oxo-magnesium-protoporphyrin IX 13-monomethyl ester in the chloroplast. Mg-protoporphyrin IX monomethyl ester (oxidative) cyclase II (EC 1.14.13.81), encoded by KAJ9525044.1 or KAJ9525151.1 or KAJ9525238.1 or KAJ9533127.1 or KAJ9533346.1 or KAJ9533776.1.
- Nicotinamide adenine dinucleotide phosphate - reduced + O2 + 13(1)-Oxo-magnesium-protoporphyrin IX 13-monomethyl ester -> Divinylprotochlorophyllide a + 2 H2O + Nicotinamide adenine dinucleotide phosphate in the chloroplast. Mg-protoporphyrin IX monomethyl ester (oxidative) cyclase III, encoded by KAJ9525044.1 or KAJ9525151.1 or KAJ9525238.1 or KAJ9533127.1 or KAJ9533346.1 or KAJ9533776.1.
- Divinylprotochlorophyllide a + H+ + Nicotinamide adenine dinucleotide phosphate - reduced + photon (417 to 472 nm, indigo/blue) -> Divinyl chlorophyllide a + Nicotinamide adenine dinucleotide phosphate in the chloroplast. divinylprotochlorophyllide oxidoreductase (light-dependent, 450 nm), encoded by KAJ9526487.1 or KAJ9526793.1 or KAJ9526948.1.
- Divinyl chlorophyllide a + H+ + Nicotinamide adenine dinucleotide phosphate - reduced <-> Chlorophyllide a + Nicotinamide adenine dinucleotide phosphate in the chloroplast. divinyl chlorophyllide vinyl-reductase (EC 1.3.1.75), encoded by KAJ9528192.1 or KAJ9528400.1 or KAJ9528596.1.
- Chlorophyllide a + O2 <-> Chlorophyllide b + H2O in the chloroplast. chlorophyllide a oxidase, encoded by KAJ9510481.1 or KAJ9510620.1.
- Divinylprotochlorophyllide a + H+ + Nicotinamide adenine dinucleotide phosphate - reduced + photon (608 to 666 nm, orange/red) -> Divinyl chlorophyllide a + Nicotinamide adenine dinucleotide phosphate in the chloroplast. divinylprotochlorophyllide oxidoreductase (light-dependent, 648 nm), encoded by KAJ9526487.1 or KAJ9526793.1 or KAJ9526948.1.
- Divinylprotochlorophyllide a + H+ + Nicotinamide adenine dinucleotide phosphate - reduced <-> Nicotinamide adenine dinucleotide phosphate + Protochlorophyllide a in the chloroplast. divinylprotochlorophyllide vinyl-reductase, encoded by KAJ9528192.1 or KAJ9528400.1 or KAJ9528596.1.
- H+ + Nicotinamide adenine dinucleotide phosphate - reduced + Protochlorophyllide a + photon (417 to 472 nm, indigo/blue) -> Chlorophyllide a + Nicotinamide adenine dinucleotide phosphate in the chloroplast. protochlorophyllide oxidoreductase (light-dependent, 450 nm), encoded by KAJ9526487.1 or KAJ9526793.1 or KAJ9526948.1.
- H+ + Nicotinamide adenine dinucleotide phosphate - reduced + Protochlorophyllide a + photon (608 to 666 nm, orange/red) -> Chlorophyllide a + Nicotinamide adenine dinucleotide phosphate in the chloroplast. protochlorophyllide oxidoreductase (light-dependent, 648 nm), encoded by KAJ9526487.1 or KAJ9526793.1 or KAJ9526948.1.
- 2 ATP + 2 Reduced ferredoxin + 2 H2O + Protochlorophyllide a -> 2 ADP + Chlorophyllide a + 2 Oxidized ferredoxin + 2 Phosphate in the chloroplast. protochlorophyllide reductase (light-independent), no gene assigned.
- 3 H+ + Pheophorbide a <-> methyl formate + Pyropheophorbide a in the chloroplast. pheophorbide demethoxycarbonylase, no gene assigned.
- Chlorophyllide a + Geranylgeranyl diphosphate -> geranylgeranyl-Chlorophyllide a + H+ + Diphosphate in the thylakoid. chlorophyll a synthase (geranylgeranyl) (EC 2.5.1, 2.5.1.62), encoded by KAJ9507689.1 or KAJ9508013.1 or KAJ9508218.1.
- geranylgeranyl-Chlorophyllide a + 3 H+ + 3 Nicotinamide adenine dinucleotide phosphate - reduced -> Chlorophyll a + 3 Nicotinamide adenine dinucleotide phosphate in the thylakoid. geranylgeranyl-chlorophyllide a reductase (EC 1.3.1.83), encoded by KAJ9532011.1 or KAJ9533443.1.
- Chlorophyll a + H+ <-> Magnesium + Pheophytin a in the thylakoid. chlorophyll a demetalase, no gene assigned.
- Chlorophyll a <-> Chlorophyll a' in the thylakoid. chlorophyll a epimerase, encoded by KAJ9511089.1 or KAJ9511159.1 or KAJ9511292.1 or KAJ9511928.1 or KAJ9512317.1 or KAJ9512776.1 or KAJ9512777.1 or KAJ9528348.1 or KAJ9528515.1 or (KAJ9528701.1 and KAJ9506824.1) or KAJ9511089.1 or KAJ9511159.1 or KAJ9511292.1 or KAJ9511928.1 or KAJ9512317.1 or KAJ9512776.1 or KAJ9512777.1 or KAJ9528348.1 or KAJ9528515.1 or (KAJ9528701.1 and KAJ9516680.1) or KAJ9516854.1 or KAJ9511089.1 or KAJ9511159.1 or KAJ9511292.1 or KAJ9511928.1 or KAJ9512317.1 or KAJ9512776.1 or KAJ9512777.1 or KAJ9528348.1 or KAJ9528515.1 or (KAJ9528701.1 and KAJ9506824.1) or KAJ9511089.1 or KAJ9511159.1 or KAJ9511292.1 or KAJ9511928.1 or KAJ9512317.1 or KAJ9512776.1 or KAJ9512777.1 or KAJ9528348.1 or KAJ9528515.1 or (KAJ9528701.1 and KAJ9516680.1) or KAJ9516854.1 or KAJ9534707.1.
- Chlorophyllide a + Phytyl diphosphate -> Chlorophyll a + H+ + Diphosphate in the thylakoid. chlorophyll a synthase (phytyl) (EC 2.5.1.62), encoded by KAJ9507689.1 or KAJ9508013.1 or KAJ9508218.1.
- Chlorophyllide b + Geranylgeranyl diphosphate -> geranylgeranyl-Chlorophyllide b + H+ + Diphosphate in the thylakoid. chlorophyll b synthase (geranylgeranyl), encoded by KAJ9507689.1 or KAJ9508013.1 or KAJ9508218.1.
- geranylgeranyl-Chlorophyllide b + 3 H+ + 3 Nicotinamide adenine dinucleotide phosphate - reduced -> Chlorophyll b + 3 Nicotinamide adenine dinucleotide phosphate in the thylakoid. geranylgeranyl-chlorophyllide b reductase, encoded by KAJ9532011.1 or KAJ9533443.1.
- Chlorophyllide b + Phytyl diphosphate -> Chlorophyll b + H+ + Diphosphate in the thylakoid. chlorophyll b synthase (phytyl) (EC 2.5.1.62), encoded by KAJ9507689.1 or KAJ9508013.1 or KAJ9508218.1.
- Apocytochrome c + 2 H+ + Protoheme <-> Cytochrome c in the mitochondrion. heme c ligase (mitochondria) (EC 4.4.1.17), encoded by KAJ9529553.1 or KAJ9530189.1 or KAJ9531890.1.
- trans,trans-Farnesyl diphosphate + H+ + H2O + Protoheme -> Heme O + Diphosphate in the mitochondrion. heme o synthase (mitochondria) (EC 2.5.1.-), encoded by KAJ9518666.1 or KAJ9518949.1.
- Heme O + O2 -> H2O + Heme A in the mitochondrion. heme a synthase (mitochondria) (EC 1.3), encoded by KAJ9516585.1 or KAJ9516738.1 or KAJ9516953.1.
- Apoferritin + Fe3+ -> Transferrin[Fe(III)]2 in the chloroplast. apoferritin Fe3-loading reaction (spontaneous), no gene assigned.
- H+ + Nicotinamide adenine dinucleotide - reduced + Transferrin[Fe(III)]2 <-> Nicotinamide adenine dinucleotide + Transferrin[Fe(II)]2 in the chloroplast. transferrin[Fe(II)]2:NAD+ oxidoreductase (EC 1.16.1.2), no gene assigned.
- Transferrin[Fe(II)]2 -> Apotransferrin + Fe2+ in the chloroplast. release of Fe(II) from transferrin, no gene assigned.
- Fe2+ + Protoporphyrin IX -> 2 H+ + Protoheme in the chloroplast. ferrochelatase (EC 4.99.1.1), no gene assigned.
- Apocytochrome c + 2 H+ + Protoheme <-> Cytochrome c in the chloroplast. heme c ligase (chloroplast) (EC 4.4.1.17), encoded by KAJ9529553.1 or KAJ9530189.1 or KAJ9531890.1.
- 4 Fe2+ + 4 H+ + O2 -> 4 Fe3+ + 2 H2O in the chloroplast. ferroxidase (EC 1.16.3.1), encoded by KAJ9505235.1 or KAJ9518728.1.
- Coproporphyrinogen I + 3 Nicotinamide adenine dinucleotide phosphate <-> Coproporphyrin I + 3 H+ + 3 Nicotinamide adenine dinucleotide phosphate - reduced in the chloroplast. coproporphyrinogen I oxidase, no gene assigned.
- Coproporphyrinogen III + 3 Nicotinamide adenine dinucleotide phosphate <-> Coproporphyrin III + 3 H+ + 3 Nicotinamide adenine dinucleotide phosphate - reduced in the chloroplast. coproporphyrinogen III oxidase, no gene assigned.
- Coproporphyrinogen III + 2 H+ + 2 O2 -> 2 CO2 + 2 Hydrogen peroxide + Protoporphyrinogen IX in the chloroplast. coproporphyrinogen III oxidase (O2 required) (EC 1.3.3.3), encoded by KAJ9518208.1 or KAJ9528036.1 or KAJ9528200.1 or KAJ9528409.1 or KAJ9528036.1 or KAJ9528200.1 or KAJ9528409.1.
- 3 O2 + Protoporphyrinogen IX -> 3 Hydrogen peroxide + Protoporphyrin IX in the chloroplast. protoporphyrinogen IX oxidase (EC 1.3.3.4), encoded by KAJ9505494.1 or KAJ9510296.1 or KAJ9510887.1.
- L-Glutamate 1-semialdehyde <-> 5-Amino-4-oxopentanoate + H+ in the chloroplast. glutamate-1-semialdehyde aminotransferase (EC 5.4.3.8), encoded by KAJ9507179.1 or KAJ9508125.1 or KAJ9524737.1 or KAJ9524739.1.
- 2 5-Amino-4-oxopentanoate + H+ -> 2 H2O + Porphobilinogen in the chloroplast. porphobilinogen synthase (EC 4.2.1.24), encoded by KAJ9515443.1 or KAJ9515576.1.
- H2O + 4 Porphobilinogen <-> Hydroxymethylbilane + 4 Ammonium in the chloroplast. porphobilinogen deaminase (EC 2.5.1.61, 4.3.1.8), encoded by KAJ9514247.1 or KAJ9514508.1 or KAJ9514880.1.
- Hydroxymethylbilane -> H2O + Uroporphyrinogen I in the chloroplast. uroporphyrinogen I synthase, no gene assigned.
- 3 Nicotinamide adenine dinucleotide phosphate + Uroporphyrinogen I <-> 3 H+ + 3 Nicotinamide adenine dinucleotide phosphate - reduced + Uroporphyrin I in the chloroplast. uroporphyrinogen I reductase, no gene assigned.
- 4 H+ + Uroporphyrinogen I -> 4 CO2 + Coproporphyrinogen I in the chloroplast. uroporphyrinogen decarboxylase (uroporphyrinogen I) (EC 4.1.1.37), encoded by KAJ9524675.1 or KAJ9525094.1 or KAJ9533525.1 or KAJ9533560.1 or KAJ9533935.1 or KAJ9524675.1 or KAJ9525094.1 or KAJ9533525.1 or KAJ9533560.1 or KAJ9533935.1.
- Hydroxymethylbilane -> H2O + Uroporphyrinogen III in the chloroplast. uroporphyrinogen III synthase (EC 4.2.1.75), encoded by KAJ9505391.1 or KAJ9526722.1 or KAJ9527343.1.
- 2 S-Adenosyl-L-methionine + Uroporphyrinogen III -> 2 S-Adenosyl-L-homocysteine + dihydrosirohydrochlorin + 2 H+ in the chloroplast. uroporphyrinogen methyltransferase (EC 2.1.1.107), encoded by KAJ9532933.1 or KAJ9533682.1 or KAJ9534016.1.
- 3 Nicotinamide adenine dinucleotide phosphate + Uroporphyrinogen III <-> 3 H+ + 3 Nicotinamide adenine dinucleotide phosphate - reduced + Uroporphyrin III in the chloroplast. uroporphyrinogen III oxidase, no gene assigned.
- 4 H+ + Uroporphyrinogen III -> 4 CO2 + Coproporphyrinogen III in the chloroplast. uroporphyrinogen decarboxylase (uroporphyrinogen III) (EC 4.1.1.37), encoded by KAJ9524675.1 or KAJ9525094.1 or KAJ9533525.1 or KAJ9533560.1 or KAJ9533935.1 or KAJ9524675.1 or KAJ9525094.1 or KAJ9533525.1 or KAJ9533560.1 or KAJ9533935.1.
- L-Glutamyl-tRNA(Glu) + H+ + Nicotinamide adenine dinucleotide phosphate - reduced -> L-Glutamate 1-semialdehyde + Nicotinamide adenine dinucleotide phosphate + tRNA(Glu) in the chloroplast. glutamyl-tRNA reductase (EC 1.2.1.70), encoded by KAJ9534362.1.
- ATP + L-Glutamate + tRNA(Glu) -> AMP + L-Glutamyl-tRNA(Glu) + H+ + Diphosphate in the chloroplast. glutamyl-tRNA synthetase (EC 6.1.1, 6.1.1.17, 6.1.1.24), encoded by KAJ9530249.1 or KAJ9505402.1 or KAJ9517282.1 or KAJ9517349.1 or KAJ9530328.1.

Genes: KAJ9511089.1, KAJ9511159.1, KAJ9511292.1, KAJ9511928.1, KAJ9512317.1, KAJ9512776.1, KAJ9512777.1, KAJ9528348.1, KAJ9528515.1, KAJ9528701.1, KAJ9506824.1, KAJ9516680.1, KAJ9516854.1, KAJ9534707.1, KAJ9504899.1, KAJ9506829.1, KAJ9507314.1, KAJ9508195.1, KAJ9507689.1, KAJ9508013.1, KAJ9508218.1, KAJ9510481.1, KAJ9510620.1, KAJ9518208.1, KAJ9528036.1, KAJ9528200.1, KAJ9528409.1, KAJ9528192.1, KAJ9528400.1, KAJ9528596.1, KAJ9526487.1, KAJ9526793.1, KAJ9526948.1, KAJ9505235.1, KAJ9518728.1, KAJ9507179.1, KAJ9508125.1, KAJ9524737.1, KAJ9524739.1, KAJ9532011.1, KAJ9533443.1, KAJ9534362.1, KAJ9530249.1, KAJ9505402.1, KAJ9517282.1, KAJ9517349.1, KAJ9530328.1, KAJ9516585.1, KAJ9516738.1, KAJ9516953.1, KAJ9529553.1, KAJ9530189.1, KAJ9531890.1, KAJ9518666.1, KAJ9518949.1, KAJ9525044.1, KAJ9525151.1, KAJ9525238.1, KAJ9533127.1, KAJ9533346.1, KAJ9533776.1, KAJ9518565.1, KAJ9518566.1, KAJ9519024.1, KAJ9514247.1, KAJ9514508.1, KAJ9514880.1, KAJ9515443.1, KAJ9515576.1, KAJ9505494.1, KAJ9510296.1, KAJ9510887.1, KAJ9532933.1, KAJ9533682.1, KAJ9534016.1, KAJ9505391.1, KAJ9526722.1, KAJ9527343.1, KAJ9524675.1, KAJ9525094.1, KAJ9533525.1, KAJ9533560.1, KAJ9533935.1

Subsystem: G_Porphyrin and chlorophyll metabolism